Pathway: Biosynthesis of various plant secondary metabolites - Bifidobacterium breve NCFB 2258
KEGG pathway bbrn00999
Organism: Bifidobacterium breve NCFB 2258 (Prokaryotes > Bacteria > Actinomycetota > Bifidobacterium)
Projected from a reference pathway through KEGG orthologs, so not all of it need apply to this organism.
Class: Metabolism > Biosynthesis of other secondary metabolites

## Reactions
- L-Methionine => S-Adenosyl-L-methionine. Orthophosphate + Diphosphate + S-Adenosyl-L-methionine <=> ATP + L-Methionine + H2O (R00177, EC 2.5.1.6). Catalysed by S-adenosylmethionine synthetase: B2258_1374.
- cis-beta-D-Glucosyl-2-hydroxycinnamate => cis-2-Hydroxycinnamate. cis-beta-D-Glucosyl-2-hydroxycinnamate + H2O <=> cis-2-Hydroxycinnamate + D-Glucose (R04998, EC 3.2.1.21). Catalysed by beta-glucosidase: B2258_1415, B2258_1421, B2258_1910, B2258_1913; beta-glucosidase: B2258_1670.
